AGORA2 Bacillus cereus Rock1 15: Nucleotide interconversion
Organism: Bacillus cereus Rock1 15
76 reactions and 73 genes.

1. 2,3-Cyclic UMP 3-nucleotidohydrolase (23PDE2), EC 3.1.4.16
   2,3-cyclic UMP(1-) + H2O → 3-UMP(2-) + H+  (cytosol)
   Genes: BCERE0018_RS12595 or WP_000748652.1 or BCERE0018_RS19645 or WP_001171089.1
   MetaNetX MNXR34

2. 2,3-Cyclic CMP 3-nucleotidohydrolase (23PDE4), EC 3.1.4.16
   2,3-Cyclic CMP + H2O → 3-cmp + H+  (cytosol)
   Genes: BCERE0018_RS19645 or WP_000748652.1 or BCERE0018_RS12595 or WP_001171089.1
   MetaNetX MNXR35

3. 2,3-Cyclic AMP 3-nucleotidohydrolase (23PDE7), EC 3.1.4.16
   2,3-Cyclic AMP + H2O → 3-AMP(2-) + H+  (cytosol)
   Genes: WP_001171089.1 or WP_000748652.1 or BCERE0018_RS19645 or BCERE0018_RS12595
   MetaNetX MNXR36

4. 2,3-Cyclic GMP 3-nucleotidohydrolase (23PDE9), EC 3.1.4.16
   2,3-Cyclic GMP + H2O → 3-GMP + H+  (cytosol)
   Genes: WP_001171089.1 or WP_000748652.1 or BCERE0018_RS19645 or BCERE0018_RS12595
   MetaNetX MNXR37

5. Adenylate Kinase (ADK1), EC 2.7.4.3
   AMP + ATP ⇌ 2 ADP  (cytosol)
   Genes: 526982.3.2297_17.peg
   Rhea 12976; KEGG R00127; MetaNetX MNXR95450

6. adenylate kinase (Inorganic triphosphate) (ADK2), EC 2.7.4.3
   AMP + triphosphate(5-) ⇌ ADP + Diphosphate  (cytosol)
   Genes: WP_001048989.1 or BCERE0018_RS00455
   MetaNetX MNXR480

7. Adentylate Kinase (GTP) (ADK3), EC 2.7.4.10, 2.7.4.4
   AMP + GTP ⇌ ADP + GDP  (cytosol)
   Genes: 526982.3.2297_17.peg
   MetaNetX MNXR95452

8. Adenylate Cyclase (ADNCYC), EC 4.6.1.1
   ATP → 3,5-cyclic AMP(1-) + Diphosphate  (cytosol)
   Genes: BCERE0018_RS05525 or BCERE0018_RS05525
   Rhea 15392; KEGG R00089; MetaNetX MNXR95444

9. ADPribose Diphosphatase (ADPRDP), EC 3.6.1.13
   ADPribose + H2O → AMP + 2 H+ + alpha-D-Ribose 5-phosphate  (cytosol)
   Genes: WP_000153585.1 or WP_000067042.1 or BCERE0018_RS19505
   MetaNetX MNXR95480

10. 3, 5-Bisphosphate Nucleotidase (BPNT), EC 3.1.3.7, 3.1.3.97
   H2O + adenosine 3,5-bismonophosphate(4-) → AMP + phosphate  (cytosol)
   Rhea 10043; KEGG R00188; MetaNetX MNXR96321

11. ATPcytidine 5-Phosphotransferase (CYTDK1), EC 2.7.1.213, 2.7.1.48
   ATP + Cytidine → ADP + CMP + H+  (cytosol)
   Genes: BCERE0018_RS20950 or (WP_000106115.1 or WP_000537078.1 or BCERE0018_RS13895 or BCERE0018_RS14210 or WP_001080563.1)
   Rhea 24677; KEGG R00513; MetaNetX MNXR97041

12. cytidine kinase (GTP) (CYTDK2), EC 2.7.1.213, 2.7.1.48
   Cytidine + GTP → CMP + GDP + H+  (cytosol)
   Genes: BCERE0018_RS20950 or (WP_001080563.1 or BCERE0018_RS13895 or BCERE0018_RS14210 or WP_000106115.1 or WP_000537078.1)
   Rhea 28165; KEGG R00517; MetaNetX MNXR97042

13. Cytidylate Kinase (CMP) (CYTK1), EC 2.7.4.14, 2.7.4.25
   ATP + CMP ⇌ ADP + CDP  (cytosol)
   Genes: BCERE0018_RS06990 or WP_000361252.1
   Rhea 11603; KEGG R00512; MetaNetX MNXR97047

14. adenylate kinase (CTP) (ADK5)
   AMP + CTP ⇌ ADP + CDP  (cytosol)
   Genes: 526982.3.2297_17.peg

15. Nucleoside-Diphosphate Kinase (ATP:CDP) (NDPK3), EC 2.7.4.6
   ATP + CDP ⇌ ADP + CTP  (cytosol)
   Genes: BCERE0018_RS07080 or WP_000415883.1
   Rhea 25240; KEGG R00570; MetaNetX MNXR101936

16. ribonucleoside-triphosphate reductase (CTP) (RNTR3), EC 1.17.4.2
   CTP + Reduced thioredoxin → dCTP + H2O + Oxidized thioredoxin  (cytosol)
   Genes: BCERE0018_RS16765 or WP_000940065.1
   KEGG R02022; MetaNetX MNXR104076

17. adenylate kinase (dCTP) (ADK8)
   AMP + dCTP ⇌ ADP + dCDP  (cytosol)
   Genes: 526982.3.2297_17.peg

18. Cytidylate Kinase (dCMP) (CYTK2), EC 2.7.4.13, 2.7.4.14, 2.7.4.25
   ATP + dCMP ⇌ ADP + dCDP  (cytosol)
   Genes: WP_000361252.1 or BCERE0018_RS06990
   Rhea 25097; KEGG R01665; MetaNetX MNXR97053

19. Nucleoside-Diphosphate Kinase (ATP:dCDP) (NDPK7), EC 2.7.4.6
   ATP + dCDP ⇌ ADP + dCTP  (cytosol)
   Genes: BCERE0018_RS07080 or WP_000415883.1
   Rhea 27681; KEGG R02326; MetaNetX MNXR101939

20. Ribonucleoside-Diphosphate Reductase (CDP) (RNDR3), EC 1.17.4.1
   CDP + Reduced thioredoxin → dCDP + H2O + Oxidized thioredoxin  (cytosol)
   Genes: BCERE0018_RS06270 and (BCERE0018_RS29685 or BCERE0018_RS06255) and unknown gene
   KEGG R02024; MetaNetX MNXR104064

21. Deoxyuridine Kinase (ATP:Deoxyuridine) (DURIK1), EC 2.7.1.145, 2.7.1.21
   ATP + Deoxyuridine → ADP + dUMP + H+  (cytosol)
   Genes: (WP_000280859.1 or BCERE0018_RS25390) or WP_000380499.1
   Rhea 28209; KEGG R02099; MetaNetX MNXR97817

22. Thymidylate Synthase (TMDS), EC 2.1.1.45
   dUMP + 5,10-Methylenetetrahydrofolate → 7,8-Dihydrofolate + dTMP  (cytosol)
   Genes: 526982.3.3296_20.peg
   KEGG R02101; MetaNetX MNXR104889

23. DTMP Kinase (DTMPK), EC 2.7.4.12, 2.7.4.13, 2.7.4.9
   ATP + dTMP → ADP + dTDP  (cytosol)
   Genes: BCERE0018_RS00340 or WP_000677221.1
   Rhea 13520; KEGG R02094; MetaNetX MNXR97804

24. adenylate kinase (dTTP) (ADK10)
   AMP + dTTP ⇌ ADP + dTDP  (cytosol)
   Genes: 526982.3.2297_17.peg

25. Nucleoside-Diphosphate Kinase (ATP:dTDP) (NDPK4), EC 2.7.4.6
   ATP + dTDP ⇌ ADP + dTTP  (cytosol)
   Genes: BCERE0018_RS07080 or WP_000415883.1
   Rhea 27685; KEGG R02093; MetaNetX MNXR101937

26. ATP:dUMP Phosphotransferase (URIDK3), EC 3.2.1.18
   ATP + dUMP ⇌ ADP + dUDP  (cytosol)
   Genes: (BCERE0018_RS18350 or WP_001257741.1) or WP_000677221.1
   MetaNetX MNXR70065

27. adenylate kinase (dUTP) (ADK11)
   AMP + dUTP ⇌ ADP + dUDP  (cytosol)
   Genes: 526982.3.2297_17.peg

28. Nucleoside-Diphosphate Kinase (ATP:dUDP) (NDPK6), EC 2.7.4.6
   ATP + dUDP ⇌ ADP + dUTP  (cytosol)
   Genes: BCERE0018_RS07080 or WP_000415883.1
   Rhea 28585; KEGG R02331; MetaNetX MNXR101938

29. Deoxyuridine Phosphorylase (DURIPP), EC 2.4.2.1, 2.4.2.2, 2.4.2.3, 2.4.2.4
   Deoxyuridine + phosphate ⇌ 2-Deoxy-D-ribose 1-phosphate + uracil  (cytosol)
   Genes: (BCERE0018_RS23885 or BCERE0018_RS06820 or BCERE0018_RS19465) or (BCERE0018_RS19460 or WP_002093946.1 or WP_001243069.1 or BCERE0018_RS08625) or (WP_001078446.1 or WP_000110703.1)
   Rhea 22827; KEGG R02484; MetaNetX MNXR97818

30. Inosine hydrolase (INSH), EC 3.2.2.8
   H2O + Inosine → Hypoxanthine + D-ribose  (cytosol)
   Genes: BCERE0018_RS16490 or WP_001223684.1 or BCERE0018_RS12320 or WP_001125058.1 or BCERE0018_RS10785 or BCERE0018_RS24395 or BCERE0018_RS13355
   MetaNetX MNXR69281

31. Hypoxanthine:Oxygen Oxidoreductase (r0395), EC 1.17.3.2
   H2O + Hypoxanthine + O2 → Hydrogen peroxide + Xanthine  (cytosol)
   Genes: WP_000940065.1

32. Purine-Nucleoside Phosphorylase (Xanthosine) (PUNP7), EC 2.4.2.-, 2.4.2.1
   phosphate + xanthosine ⇌ alpha-D-Ribose 1-phosphate + Xanthine  (cytosol)
   Genes: (BCERE0018_RS23885 or BCERE0018_RS19465 or BCERE0018_RS06820) or (WP_001078446.1 or WP_000110703.1)
   Rhea 27641; KEGG R02297; MetaNetX MNXR103349

33. Purine-Nucleoside Phosphorylase (Adenosine) (PUNP1), EC 2.4.2.1
   Adenosine + phosphate ⇌ Adenine + alpha-D-Ribose 1-phosphate  (cytosol)
   Genes: (BCERE0018_RS23885 or BCERE0018_RS06820 or BCERE0018_RS19465) or (WP_001078446.1 or WP_000110703.1)
   Rhea 27645; KEGG R01561; MetaNetX MNXR103343

34. adenine deaminase (ADD), EC 3.5.4.2
   Adenine + H2O + H+ → Hypoxanthine + Ammonium  (cytosol)
   Genes: WP_000517625.1 or BCERE0018_RS14010
   Rhea 23691; KEGG R01244; MetaNetX MNXR95443

35. Nucleoside-Diphosphate Kinase (ATP:GDP) (NDPK1), EC 2.7.4.6
   ATP + GDP ⇌ ADP + GTP  (cytosol)
   Genes: BCERE0018_RS07080 or WP_000415883.1
   Rhea 27689; KEGG R00330; MetaNetX MNXR96119

36. Nucleoside-Diphosphate Kinase (ATP:DIDP) (NDPK10), EC 2.7.4.6
   ATP + dIDP ⇌ ADP + dITP(4-)  (cytosol)
   Genes: WP_000415883.1
   Rhea 30942; KEGG R03530; MetaNetX MNXR101934

37. Nucleoside-Diphosphate Kinase (ATP:UDP) (NDPK2), EC 2.7.4.6
   ATP + UDP ⇌ ADP + UTP  (cytosol)
   Genes: 526982.3.2681_16.peg
   Rhea 25101; KEGG R00156; MetaNetX MNXR101935

38. CTP Synthase (NH3) (CTPS1), EC 6.3.4.2
   ATP + Ammonium + UTP → ADP + CTP + 2 H+ + phosphate  (cytosol)
   Genes: (BCERE0018_RS25350 or WP_000846986.1) or (BCERE0018_RS22155 or WP_000412315.1)
   Rhea 16600; KEGG R00571; MetaNetX MNXR96944

39. UTPcytidine 5-phosphotransferase (CYTDK4), EC 2.7.1.48
   Cytidine + UTP → CMP + H+ + UDP  (cytosol)
   Genes: BCERE0018_RS20950 or (BCERE0018_RS13895 or BCERE0018_RS14210 or WP_001080563.1 or WP_000537078.1 or WP_000106115.1)
   MetaNetX MNXR73672

40. ribonucleoside-triphosphate reductase (UTP) (RNTR4), EC 1.17.4.2
   Reduced thioredoxin + UTP → dUTP + H2O + Oxidized thioredoxin  (cytosol)
   Genes: BCERE0018_RS16765 or WP_000940065.1
   KEGG R02023; MetaNetX MNXR104079

41. Uridine triphosphate:AMP phosphotransferase (UTPATPT), EC 2.7.4.10
   AMP + UTP ⇌ ADP + UDP  (cytosol)
   Genes: 526982.3.2297_17.peg
   MetaNetX MNXR73615

42. ATP:nucleoside-phosphate phosphotransferase (NPPH)
   ATP + Nucleoside phosphate ⇌ ADP + Nucleoside diphosphate  (cytosol)
   Genes: WP_001257741.1 or BCERE0018_RS18350

43. 5-Nucleotidase (AMP) (NTD7), EC 3.1.3.5
   AMP + H2O → Adenosine + phosphate  (cytosol)
   Genes: BCERE0018_RS19535 or BCERE0018_RS14530
   Rhea 29378; KEGG R00183; MetaNetX MNXR102037

44. Adenosine Kinase (ADNK1), EC 2.7.1.20, 2.7.1.74
   Adenosine + ATP → ADP + AMP + H+  (cytosol)
   Genes: WP_000219314.1 or BCERE0018_RS21925
   Rhea 20827; KEGG R00185; MetaNetX MNXR95456

45. Ribonucleoside-Diphosphate Reductase (ADP) (RNDR1), EC 1.17.4.1
   ADP + Reduced thioredoxin → dADP + H2O + Oxidized thioredoxin  (cytosol)
   Genes: (BCERE0018_RS06255 or BCERE0018_RS29685) and BCERE0018_RS06270 and unknown gene
   KEGG R02017; MetaNetX MNXR104060

46. adenylate kinase (dATP) (ADK7)
   AMP + dATP ⇌ ADP + dADP  (cytosol)
   Genes: 526982.3.2297_17.peg

47. guanylate kinase (GMPdATP) (GK2), EC 2.7.4.8
   dATP + GMP ⇌ dADP + GDP  (cytosol)
   Genes: WP_001257741.1 or BCERE0018_RS18350
   MetaNetX MNXR69139

48. Nucleoside-Diphosphate Kinase (ATP:dADP) (NDPK8), EC 2.7.4.6
   ATP + dADP ⇌ ADP + dATP  (cytosol)
   Genes: BCERE0018_RS07080 or WP_000415883.1
   Rhea 27677; KEGG R01137; MetaNetX MNXR101940

49. ATP:AMP Phosphotransferase Ec:2.7.4.11 (r0345)
   ATP + dAMP(2-) ⇌ ADP + dADP  (cytosol)
   Genes: BCERE0018_RS00455 or WP_001048989.1
   MetaNetX MNXR68634

50. Ribonucleoside-Diphosphate Reductase (GDP) (RNDR2), EC 1.17.4.1
   GDP + Reduced thioredoxin → dGDP + H2O + Oxidized thioredoxin  (cytosol)
   Genes: unknown gene and BCERE0018_RS06270 and (BCERE0018_RS29685 or BCERE0018_RS06255)
   KEGG R02019; MetaNetX MNXR104062

51. adenylate kinase (dGTP) (ADK9)
   AMP + dGTP ⇌ ADP + dGDP  (cytosol)
   Genes: 526982.3.2297_17.peg

52. Deoxyguanylate Kinase (dGMP:ATP) (DGK1), EC 2.7.4.12, 2.7.4.13, 2.7.4.8
   ATP + dGMP ⇌ ADP + dGDP  (cytosol)
   Genes: (WP_001257741.1 or BCERE0018_RS18350) or (BCERE0018_RS18350 or WP_001257741.1)
   Rhea 12700; KEGG R02090; MetaNetX MNXR97320

53. Nucleoside-Diphosphate Kinase (ATP:dGDP) (NDPK5), EC 2.7.4.6
   ATP + dGDP ⇌ ADP + dGTP  (cytosol)
   Genes: BCERE0018_RS07080 or WP_000415883.1
   Rhea 27693; KEGG R01857; MetaNetX MNXR96118

54. Ribonucleoside-Diphosphate Reductase (UDP) (RNDR4), EC 1.17.4.1
   Reduced thioredoxin + UDP → dUDP + H2O + Oxidized thioredoxin  (cytosol)
   Genes: unknown gene and (BCERE0018_RS06255 or BCERE0018_RS29685) and BCERE0018_RS06270
   KEGG R02018; MetaNetX MNXR104066

55. ribonucleoside-triphosphate reductase (ATP) (RNTR1), EC 1.17.4.2
   ATP + Reduced thioredoxin → dATP + H2O + Oxidized thioredoxin  (cytosol)
   Genes: BCERE0018_RS16765 or WP_000940065.1
   KEGG R02014; MetaNetX MNXR104070

56. ribonucleoside-triphosphate reductase (GTP) (RNTR2), EC 1.17.4.2
   GTP + Reduced thioredoxin → dGTP + H2O + Oxidized thioredoxin  (cytosol)
   Genes: BCERE0018_RS16765 or WP_000940065.1
   KEGG R02020; MetaNetX MNXR104073

57. Sulfate Adenylyltransferase (SADT), EC 2.7.7.4
   ATP + H+ + sulfate → 5-adenylyl sulfate(2-) + Diphosphate  (cytosol)
   Genes: 526982.3.1883_4.peg or 526982.3.1885_11.peg
   KEGG R00529; MetaNetX MNXR104240

58. Adenylyl-Sulfate Kinase (ADSK), EC 2.7.1.25
   5-adenylyl sulfate(2-) + ATP → ADP + H+ + Phosphoadenosine phosphosulfate  (cytosol)
   Genes: 526982.3.2590.peg
   Rhea 24155; KEGG R00509; MetaNetX MNXR95159

59. Thymidine Kinase (ATP:Thymidine) (TMDK1), EC 2.7.1.145, 2.7.1.21
   ATP + Thymidine → ADP + dTMP + H+  (cytosol)
   Genes: (BCERE0018_RS25390 or WP_000280859.1) or WP_000380499.1
   KEGG R01567; MetaNetX MNXR104885

60. UMP Kinase (UMPK), EC 2.7.4.14, 2.7.4.22, 2.7.4.4
   ATP + UMP ⇌ ADP + UDP  (cytosol)
   Genes: (BCERE0018_RS00455 or WP_001048989.1) or (BCERE0018_RS18350 or WP_001257741.1)
   KEGG R00158; MetaNetX MNXR105118

61. Adenylosuccinate Synthase (ADSS), EC 6.3.4.4
   L-aspartate + GTP + IMP → N6-(1,2-Dicarboxyethyl)-AMP + GDP + 2 H+ + phosphate  (cytosol)
   Genes: 526982.3.723.peg
   Rhea 15756; KEGG R01135; MetaNetX MNXR95495

62. ITPcytidine 5-phosphotransferase (CYTDK3), EC 2.7.4.14
   Cytidine + ITP(3-) → CMP + H+ + IDP(3-)  (cytosol)
   Genes: WP_000361252.1 or BCERE0018_RS06990
   MetaNetX MNXR73711

63. Nucleoside-Diphosphate Kinase (ATP:IDP) (NDPK9), EC 2.7.4.6
   ATP + IDP(3-) ⇌ ADP + ITP(3-)  (cytosol)
   Genes: BCERE0018_RS07080 or WP_000415883.1
   Rhea 30350; KEGG R00722; MetaNetX MNXR101941

64. Deoxyadenosine Kinase (DADNK), EC 2.7.1.145, 2.7.1.74, 2.7.1.76
   ATP + 2-deoxyadenosine → ADP + dAMP(2-) + H+  (cytosol)
   Genes: (WP_000148218.1 or BCERE0018_RS00050 or BCERE0018_RS00045) and (BCERE0018_RS00050 or BCERE0018_RS00045)
   Rhea 23455; KEGG R02089; MetaNetX MNXR97079

65. 5-Nucleotidase (dAMP) (NTD6), EC 3.1.3.5, 3.1.3.89
   dAMP(2-) + H2O → 2-deoxyadenosine + phosphate  (cytosol)
   Genes: BCERE0018_RS14530 or BCERE0018_RS19535
   Rhea 29374; KEGG R02088; MetaNetX MNXR102036

66. Guanylate Kinase (GMP:ATP) (GK1), EC 2.7.4.8
   ATP + GMP ⇌ ADP + GDP  (cytosol)
   Genes: (BCERE0018_RS18350 or WP_001257741.1) or (BCERE0018_RS18350 or WP_001257741.1)
   Rhea 20783; KEGG R00332; MetaNetX MNXR100144

67. GMP Reductase (GMPR), EC 1.7.1.7
   GMP + 2 H+ + NADPH → IMP + NADP+ + Ammonium  (cytosol)
   Genes: 526982.3.735.peg
   Rhea 17188; KEGG R01134; MetaNetX MNXR100382

68. IMP Dehydrogenase (IMPD), EC 1.1.1.205
   H2O + IMP + NAD+ → H+ + NADH + Xanthosine 5-phosphate  (cytosol)
   Genes: 526982.3.5354_19.peg
   Rhea 11711; KEGG R01130; MetaNetX MNXR100830

69. GMP Synthase (GMPS2), EC 6.3.5.2
   ATP + L-glutamine + H2O + Xanthosine 5-phosphate → AMP + L-glutamate + GMP + 2 H+ + Diphosphate  (cytosol)
   Genes: 526982.3.16_17.peg
   Rhea 11683; KEGG R01231; MetaNetX MNXR100384

70. 5-Nucleotidase (GMP) (NTD9), EC 3.1.3.5
   GMP + H2O → Guanosine + phosphate  (cytosol)
   Genes: BCERE0018_RS19535 or BCERE0018_RS14530
   Rhea 27717; KEGG R01227; MetaNetX MNXR100381

71. Guanosine ribohydrolase (GNNUC), EC 3.2.2.1
   Guanosine + H2O → Guanine + D-ribose  (cytosol)
   Genes: BCERE0018_RS16490 or WP_001223684.1 or BCERE0018_RS12320 or WP_001125058.1 or BCERE0018_RS10785 or BCERE0018_RS24395 or BCERE0018_RS13355
   MetaNetX MNXR69180

72. Guanosine Aminohydrolase (r1384), EC 3.5.4.15
   Guanosine + H2O + H+ ⇌ Ammonium + xanthosine  (cytosol)
   Genes: WP_000803956.1 or BCERE0018_RS06560
   KEGG R02145; MetaNetX MNXR105466

73. Xanthosine hydrolase (XTSNH), EC 3.2.2.8
   H2O + xanthosine → D-ribose + Xanthine  (cytosol)
   Genes: BCERE0018_RS10785 or BCERE0018_RS24395 or BCERE0018_RS13355 or BCERE0018_RS12320 or WP_001125058.1 or BCERE0018_RS16490 or WP_001223684.1
   MetaNetX MNXR70077

74. 5-Nucleotidase (XMP) (NTD10), EC 3.1.3.5
   H2O + Xanthosine 5-phosphate → phosphate + xanthosine  (cytosol)
   Genes: BCERE0018_RS14530 or BCERE0018_RS19535
   Rhea 28533; KEGG R02719; MetaNetX MNXR102029

75. 5-Nucleotidase (dGMP) (NTD8), EC 3.1.3.5, 3.1.3.89
   dGMP + H2O → Deoxyguanosine + phosphate  (cytosol)
   Genes: BCERE0018_RS19535 or BCERE0018_RS14530
   Rhea 29382; KEGG R01968; MetaNetX MNXR102038

76. ATP:Deoxyguanosine 5-Phosphotransferase (r0456), EC 2.7.1.113
   ATP + Deoxyguanosine → ADP + dGMP + H+  (cytosol)
   Genes: ((BCERE0018_RS00050 or BCERE0018_RS00045) and (BCERE0018_RS00050 or BCERE0018_RS00045 or WP_000148218.1)) or (BCERE0018_RS00045 or BCERE0018_RS00050 or WP_000148218.1)
   MetaNetX MNXR1527

Genes: BCERE0018_RS12595, WP_000748652.1, BCERE0018_RS19645, WP_001171089.1, WP_000517625.1, BCERE0018_RS14010, 526982.3.2297_17.peg, WP_001048989.1, BCERE0018_RS00455, BCERE0018_RS05525, WP_000219314.1, BCERE0018_RS21925, WP_000153585.1, WP_000067042.1, BCERE0018_RS19505, 526982.3.2590.peg, 526982.3.723.peg, BCERE0018_RS25350, WP_000846986.1, BCERE0018_RS22155, WP_000412315.1, BCERE0018_RS20950, WP_000106115.1, WP_000537078.1, BCERE0018_RS13895, BCERE0018_RS14210, WP_001080563.1, WP_000361252.1, BCERE0018_RS06990, WP_000148218.1, BCERE0018_RS00050, BCERE0018_RS00045, WP_001257741.1, BCERE0018_RS18350, BCERE0018_RS00340, WP_000677221.1, WP_000280859.1, BCERE0018_RS25390, WP_000380499.1, BCERE0018_RS23885, BCERE0018_RS06820, BCERE0018_RS19465, BCERE0018_RS19460, WP_002093946.1, WP_001243069.1, BCERE0018_RS08625, WP_001078446.1, WP_000110703.1, 526982.3.735.peg, 526982.3.16_17.peg, BCERE0018_RS16490, WP_001223684.1, BCERE0018_RS12320, WP_001125058.1, BCERE0018_RS10785, BCERE0018_RS24395, BCERE0018_RS13355, 526982.3.5354_19.peg, BCERE0018_RS07080, WP_000415883.1, 526982.3.2681_16.peg, BCERE0018_RS14530, BCERE0018_RS19535, BCERE0018_RS06255, BCERE0018_RS29685, BCERE0018_RS06270, BCERE0018_RS16765, WP_000940065.1, 526982.3.1883_4.peg, 526982.3.1885_11.peg, 526982.3.3296_20.peg, WP_000803956.1, BCERE0018_RS06560